# Biosynthesis of various other secondary metabolites - Serratia sp. SCBI
KEGG pathway sers00997
Organism: Serratia sp. SCBI (Prokaryotes > Bacteria > Enterobacteria > Serratia)
Genes are placed on KEGG's reference pathway by orthology. The organism may not use every step.
Only part of this genome's gene assignments is listed here.
Class: Metabolism > Biosynthesis of other secondary metabolites

## Reactions
- L-Tyrosine => (2S)-3-(4-Hydroxyphenyl)-2-isocyanopropanoate. L-Tyrosine + D-Ribulose 5-phosphate <=> (2S)-3-(4-Hydroxyphenyl)-2-isocyanopropanoate + Hydroxyacetone + Formaldehyde + Orthophosphate + H2O (R12150, EC 4.1.99.24). Catalysed by L-tyrosine isonitrile synthase: SERRSCBI_03165.
